A KEGG organism pathway
Organism: Clostridium cellulosi (Prokaryotes > Bacteria > Clostridia > unclassified Oscillospiraceae)
Projected from a reference pathway through KEGG orthologs, so not all of it need apply to this organism.

## Reaction sequence 1
1. Pyruvate => (S)-2-Acetolactate. (S)-2-Acetolactate + CO2 <=> 2 Pyruvate (R00226, EC 2.2.1.6). Catalysed by acetolactate synthase I/II/III large subunit: ilvB (CCDG5_1111); acetolactate synthase I/III small subunit: CCDG5_1119.
2. (S)-2-Acetolactate <=> 3-Hydroxy-3-methyl-2-oxobutanoic acid (R05071, EC 1.1.1.86). Catalysed by ketol-acid reductoisomerase: ilvC (CCDG5_1118).
3. 3-Hydroxy-3-methyl-2-oxobutanoic acid => (R)-2,3-Dihydroxy-3-methylbutanoate. (R)-2,3-Dihydroxy-3-methylbutanoate + NADP+ <=> 3-Hydroxy-3-methyl-2-oxobutanoic acid + NADPH + H+ (R04440, EC 1.1.1.86). Catalysed by ketol-acid reductoisomerase: ilvC.
Alternative to steps 2-3: (S)-2-Acetolactate => (R)-2,3-Dihydroxy-3-methylbutanoate. (R)-2,3-Dihydroxy-3-methylbutanoate + NADP+ <=> (S)-2-Acetolactate + NADPH + H+ (R04439, EC 1.1.1.86). Catalysed by ketol-acid reductoisomerase: ilvC.
4. (R)-2,3-Dihydroxy-3-methylbutanoate => 3-Methyl-2-oxobutanoic acid. (R)-2,3-Dihydroxy-3-methylbutanoate <=> 3-Methyl-2-oxobutanoic acid + H2O (R04441, EC 4.2.1.9). Catalysed by dihydroxy-acid dehydratase: ilvD (CCDG5_1112).
5. 3-Methyl-2-oxobutanoic acid <=> L-Valine. L-Valine + 2-Oxoglutarate <=> 3-Methyl-2-oxobutanoic acid + L-Glutamate (R01214, EC 2.6.1.42). Catalysed by branched-chain amino acid aminotransferase: ilvE (CCDG5_0879).
6. New starting compound: 2-Oxobutanoate => (S)-2-Aceto-2-hydroxybutanoate. Pyruvate + 2-Oxobutanoate <=> (S)-2-Aceto-2-hydroxybutanoate + CO2 (R08648, EC 2.2.1.6). Catalysed by acetolactate synthase I/II/III large subunit: ilvB; acetolactate synthase I/III small subunit: CCDG5_1119.
7. (S)-2-Aceto-2-hydroxybutanoate <=> (R)-3-Hydroxy-3-methyl-2-oxopentanoate (R05069, EC 1.1.1.86). Catalysed by ketol-acid reductoisomerase: ilvC.
8. (R)-3-Hydroxy-3-methyl-2-oxopentanoate => (R)-2,3-Dihydroxy-3-methylpentanoate. (R)-2,3-Dihydroxy-3-methylpentanoate + NADP+ <=> (R)-3-Hydroxy-3-methyl-2-oxopentanoate + NADPH + H+ (R05068, EC 1.1.1.86). Catalysed by ketol-acid reductoisomerase: ilvC.
9. (R)-2,3-Dihydroxy-3-methylpentanoate => (S)-3-Methyl-2-oxopentanoic acid. (R)-2,3-Dihydroxy-3-methylpentanoate <=> (S)-3-Methyl-2-oxopentanoic acid + H2O (R05070, EC 4.2.1.9). Catalysed by dihydroxy-acid dehydratase: ilvD.
10. (S)-3-Methyl-2-oxopentanoic acid <=> L-Isoleucine. L-Isoleucine + 2-Oxoglutarate <=> (S)-3-Methyl-2-oxopentanoic acid + L-Glutamate (R02199, EC 2.6.1.42). Catalysed by branched-chain amino acid aminotransferase: ilvE.

## Reaction sequence 2
1. L-Aspartate => 4-Phospho-L-aspartate. ATP + L-Aspartate <=> ADP + 4-Phospho-L-aspartate (R00480, EC 2.7.2.4). Catalysed by aspartate kinase: lysC (CCDG5_0137).
2. 4-Phospho-L-aspartate => L-Aspartate 4-semialdehyde. L-Aspartate 4-semialdehyde + Orthophosphate + NADP+ <=> 4-Phospho-L-aspartate + NADPH + H+ (R02291, EC 1.2.1.11). Catalysed by aspartate-semialdehyde dehydrogenase: asd (CCDG5_1084).
3. L-Aspartate 4-semialdehyde => (2S,4S)-4-Hydroxy-2,3,4,5-tetrahydrodipicolinate. L-Aspartate 4-semialdehyde + Pyruvate <=> (2S,4S)-4-Hydroxy-2,3,4,5-tetrahydrodipicolinate + H2O (R10147, EC 4.3.3.7). Catalysed by 4-hydroxy-tetrahydrodipicolinate synthase: dapA (CCDG5_1085).
4. (2S,4S)-4-Hydroxy-2,3,4,5-tetrahydrodipicolinate => 2,3,4,5-Tetrahydrodipicolinate. 2,3,4,5-Tetrahydrodipicolinate + NAD+ + H2O <=> (2S,4S)-4-Hydroxy-2,3,4,5-tetrahydrodipicolinate + NADH + H+ (R04198, EC 1.17.1.8). Catalysed by 4-hydroxy-tetrahydrodipicolinate reductase: dapB (CCDG5_1086). Alternatively: 2,3,4,5-Tetrahydrodipicolinate + NADP+ + H2O <=> (2S,4S)-4-Hydroxy-2,3,4,5-tetrahydrodipicolinate + NADPH + H+ (R04199, EC 1.17.1.8). Catalysed by 4-hydroxy-tetrahydrodipicolinate reductase: dapB.
5. 2,3,4,5-Tetrahydrodipicolinate => LL-2,6-Diaminoheptanedioate. LL-2,6-Diaminoheptanedioate + 2-Oxoglutarate <=> 2,3,4,5-Tetrahydrodipicolinate + L-Glutamate + H2O (R07613, EC 2.6.1.83). Catalysed by LL-diaminopimelate aminotransferase: dapL (CCDG5_0888).
6. LL-2,6-Diaminoheptanedioate <=> meso-2,6-Diaminoheptanedioate (R02735, EC 5.1.1.7). Catalysed by diaminopimelate epimerase: dapF (CCDG5_0889).
7. meso-2,6-Diaminoheptanedioate => L-Lysine. meso-2,6-Diaminoheptanedioate <=> L-Lysine + CO2 (R00451, EC 4.1.1.20). Catalysed by diaminopimelate decarboxylase: lysA (CCDG5_1127).

## Reaction sequence 3
1. 5-Phospho-alpha-D-ribose 1-diphosphate => 1-(5-Phospho-D-ribosyl)-ATP. 1-(5-Phospho-D-ribosyl)-ATP + Diphosphate <=> ATP + 5-Phospho-alpha-D-ribose 1-diphosphate (R01071, EC 2.4.2.17). Catalysed by ATP phosphoribosyltransferase: hisG (CCDG5_1032); ATP phosphoribosyltransferase regulatory subunit: hisZ (CCDG5_1031).
2. 1-(5-Phospho-D-ribosyl)-ATP => Phosphoribosyl-AMP. 1-(5-Phospho-D-ribosyl)-ATP + H2O <=> Phosphoribosyl-AMP + Diphosphate (R04035, EC 3.6.1.31). Catalysed by phosphoribosyl-ATP pyrophosphohydrolase: CCDG5_1040.
3. Phosphoribosyl-AMP => 5-(5-Phospho-D-ribosylaminoformimino)-1-(5-phosphoribosyl)-imidazole-4-carboxamide. Phosphoribosyl-AMP + H2O <=> 5-(5-Phospho-D-ribosylaminoformimino)-1-(5-phosphoribosyl)-imidazole-4-carboxamide (R04037, EC 3.5.4.19). Catalysed by phosphoribosyl-AMP cyclohydrolase: CCDG5_1039.
4. 5-(5-Phospho-D-ribosylaminoformimino)-1-(5-phosphoribosyl)-imidazole-4-carboxamide <=> N-(5'-Phospho-D-1'-ribulosylformimino)-5-amino-1-(5''-phospho-D-ribosyl)-4-imidazolecarboxamide (R04640, EC 5.3.1.16). Catalysed by phosphoribosylformimino-5-aminoimidazole carboxamide ribotide isomerase: hisA (CCDG5_1037).
5. N-(5'-Phospho-D-1'-ribulosylformimino)-5-amino-1-(5''-phospho-D-ribosyl)-4-imidazolecarboxamide => D-erythro-1-(Imidazol-4-yl)glycerol 3-phosphate. N-(5'-Phospho-D-1'-ribulosylformimino)-5-amino-1-(5''-phospho-D-ribosyl)-4-imidazolecarboxamide + L-Glutamine <=> D-erythro-1-(Imidazol-4-yl)glycerol 3-phosphate + 1-(5'-Phosphoribosyl)-5-amino-4-imidazolecarboxamide + L-Glutamate (R04558, EC 4.3.2.10). Catalysed by imidazole glycerol-phosphate synthase subunit HisF: hisF (CCDG5_1038); imidazole glycerol-phosphate synthase subunit HisH: hisH (CCDG5_1036).
6. D-erythro-1-(Imidazol-4-yl)glycerol 3-phosphate => 3-(Imidazol-4-yl)-2-oxopropyl phosphate. D-erythro-1-(Imidazol-4-yl)glycerol 3-phosphate <=> 3-(Imidazol-4-yl)-2-oxopropyl phosphate + H2O (R03457, EC 4.2.1.19). Catalysed by imidazoleglycerol-phosphate dehydratase: hisB (CCDG5_1035).
7. 3-(Imidazol-4-yl)-2-oxopropyl phosphate => L-Histidinol phosphate. L-Histidinol phosphate + 2-Oxoglutarate <=> 3-(Imidazol-4-yl)-2-oxopropyl phosphate + L-Glutamate (R03243, EC 2.6.1.9). Catalysed by histidinol-phosphate aminotransferase: CCDG5_1034.
8. L-Histidinol phosphate => L-Histidinol. L-Histidinol phosphate + H2O <=> L-Histidinol + Orthophosphate (R03013, EC 3.1.3.15). Catalysed by histidinol-phosphatase (PHP family): CCDG5_1346.
9. L-Histidinol => L-Histidinal. L-Histidinol + NAD+ <=> L-Histidinal + NADH + H+ (R03012, EC 1.1.1.23). Catalysed by histidinol dehydrogenase: hisD (CCDG5_1033).
10. L-Histidinal => L-Histidine. L-Histidinal + H2O + NAD+ <=> L-Histidine + NADH + H+ (R01163, EC 1.1.1.23). Catalysed by histidinol dehydrogenase: hisD.

## Reaction sequence 4
1. Chorismate => Anthranilate. Chorismate + Ammonia <=> Anthranilate + Pyruvate + H2O (R00985, EC 4.1.3.27). Catalysed by anthranilate synthase component I: trpE (CCDG5_1537); anthranilate synthase component II: trpGD (CCDG5_1536). Alternatively: Chorismate + L-Glutamine <=> Anthranilate + Pyruvate + L-Glutamate (R00986, EC 4.1.3.27). Catalysed by anthranilate synthase component I: trpE; anthranilate synthase component II: trpGD.
2. Anthranilate => N-(5-Phospho-D-ribosyl)anthranilate. N-(5-Phospho-D-ribosyl)anthranilate + Diphosphate <=> Anthranilate + 5-Phospho-alpha-D-ribose 1-diphosphate (R01073, EC 2.4.2.18). Catalysed by anthranilate phosphoribosyltransferase: trpD (CCDG5_1535).
3. N-(5-Phospho-D-ribosyl)anthranilate <=> 1-(2-Carboxyphenylamino)-1-deoxy-D-ribulose 5-phosphate (R03509, EC 5.3.1.24). Catalysed by phosphoribosylanthranilate isomerase: CCDG5_1533.
4. 1-(2-Carboxyphenylamino)-1-deoxy-D-ribulose 5-phosphate => Indoleglycerol phosphate. 1-(2-Carboxyphenylamino)-1-deoxy-D-ribulose 5-phosphate <=> Indoleglycerol phosphate + CO2 + H2O (R03508, EC 4.1.1.48). Catalysed by indole-3-glycerol phosphate synthase: trpC (CCDG5_1534).
5. Indoleglycerol phosphate => L-Tryptophan. L-Serine + Indoleglycerol phosphate <=> L-Tryptophan + D-Glyceraldehyde 3-phosphate + H2O (R02722, EC 4.2.1.20). Catalysed by tryptophan synthase alpha chain: CCDG5_0767, trpA (CCDG5_1531); tryptophan synthase beta chain: trpB (CCDG5_1532).

## Reaction sequence 5
1. Glycerone phosphate <=> D-Glyceraldehyde 3-phosphate. D-Glyceraldehyde 3-phosphate <=> Glycerone phosphate (R01015, EC 5.3.1.1). Catalysed by triosephosphate isomerase (TIM): tpiA (CCDG5_1184).
2. D-Glyceraldehyde 3-phosphate <=> 3-Phospho-D-glyceroyl phosphate. D-Glyceraldehyde 3-phosphate + Orthophosphate + NAD+ <=> 3-Phospho-D-glyceroyl phosphate + NADH + H+ (R01061, EC 1.2.1.12). Catalysed by glyceraldehyde 3-phosphate dehydrogenase (phosphorylating): GPD1 (CCDG5_0448).
3. 3-Phospho-D-glyceroyl phosphate <=> 3-Phospho-D-glycerate. ATP + 3-Phospho-D-glycerate <=> ADP + 3-Phospho-D-glyceroyl phosphate (R01512, EC 2.7.2.3). Catalysed by phosphoglycerate kinase: pgk (CCDG5_1185).
4. 3-Phospho-D-glycerate <=> 2-Phospho-D-glycerate. 2-Phospho-D-glycerate <=> 3-Phospho-D-glycerate (R01518, EC 5.4.2.12). Catalysed by 2,3-bisphosphoglycerate-independent phosphoglycerate mutase: gpmI (CCDG5_1183).
5. 2-Phospho-D-glycerate <=> Phosphoenolpyruvate. 2-Phospho-D-glycerate <=> Phosphoenolpyruvate + H2O (R00658, EC 4.2.1.11). Catalysed by enolase 1/2/3: eno (CCDG5_1220).
6. Phosphoenolpyruvate => Pyruvate. ATP + Pyruvate <=> ADP + Phosphoenolpyruvate (R00200, EC 2.7.1.40). Catalysed by pyruvate kinase: pyk (CCDG5_1883).

## Reaction sequence 6
1. L-Aspartate => 4-Phospho-L-aspartate. Reaction R00480 (lysC), as in step 1 of reaction sequence 2.
2. 4-Phospho-L-aspartate => L-Aspartate 4-semialdehyde. Reaction R02291 (asd), as in step 2 of reaction sequence 2.
3. L-Aspartate 4-semialdehyde => L-Homoserine. L-Homoserine + NAD+ <=> L-Aspartate 4-semialdehyde + NADH + H+ (R01773, EC 1.1.1.3). Catalysed by homoserine dehydrogenase: CCDG5_0139. Alternatively: L-Homoserine + NADP+ <=> L-Aspartate 4-semialdehyde + NADPH + H+ (R01775, EC 1.1.1.3). Catalysed by homoserine dehydrogenase: CCDG5_0139.
4. L-Homoserine => O-Phospho-L-homoserine. ATP + L-Homoserine <=> ADP + O-Phospho-L-homoserine (R01771, EC 2.7.1.39). Catalysed by homoserine kinase: thrB (CCDG5_0138).
5. O-Phospho-L-homoserine => L-Threonine. O-Phospho-L-homoserine + H2O <=> L-Threonine + Orthophosphate (R01466, EC 4.2.3.1). Catalysed by threonine synthase: CCDG5_1135.

## Reaction sequence 7
1. L-Glutamate => N-Acetyl-L-glutamate. Acetyl-CoA + L-Glutamate <=> CoA + N-Acetyl-L-glutamate (R00259, EC 2.3.1.1). Catalysed by glutamate N-acetyltransferase / amino-acid N-acetyltransferase: argJ (CCDG5_1712).
2. N-Acetyl-L-glutamate => N-Acetyl-L-glutamate 5-phosphate. ATP + N-Acetyl-L-glutamate <=> ADP + N-Acetyl-L-glutamate 5-phosphate (R02649, EC 2.7.2.8). Catalysed by acetylglutamate kinase: argB (CCDG5_1711).
3. N-Acetyl-L-glutamate 5-phosphate => N-Acetyl-L-glutamate 5-semialdehyde. N-Acetyl-L-glutamate 5-semialdehyde + Orthophosphate + NADP+ <=> N-Acetyl-L-glutamate 5-phosphate + NADPH + H+ (R03443, EC 1.2.1.38). Catalysed by N-acetyl-gamma-glutamyl-phosphate reductase: argC (CCDG5_1713).
4. N-Acetyl-L-glutamate 5-semialdehyde => N-Acetylornithine. N-Acetylornithine + 2-Oxoglutarate <=> N-Acetyl-L-glutamate 5-semialdehyde + L-Glutamate (R02283, EC 2.6.1.11). Catalysed by acetylornithine/N-succinyldiaminopimelate aminotransferase: argD (CCDG5_1710).
5. N-Acetylornithine => L-Ornithine. N-Acetylornithine + L-Glutamate <=> L-Ornithine + N-Acetyl-L-glutamate (R02282, EC 2.3.1.35). Catalysed by glutamate N-acetyltransferase / amino-acid N-acetyltransferase: argJ.

## Reaction sequence 8
1. D-Fructose 6-phosphate + D-Glyceraldehyde 3-phosphate <=> D-Erythrose 4-phosphate + D-Xylulose 5-phosphate (R01067, EC 2.2.1.1). Catalysed by transketolase: CCDG5_1582, CCDG5_1583, CCDG5_1860, CCDG5_1861, CCDG5_1940, CCDG5_1941.
2. D-Erythrose 4-phosphate + D-Fructose 6-phosphate <=> Sedoheptulose 7-phosphate + D-Glyceraldehyde 3-phosphate. Sedoheptulose 7-phosphate + D-Glyceraldehyde 3-phosphate <=> D-Erythrose 4-phosphate + D-Fructose 6-phosphate (R08575, EC 2.2.1.2). Catalysed by transaldolase: tal (CCDG5_1565).
3. Sedoheptulose 7-phosphate + D-Glyceraldehyde 3-phosphate <=> D-Ribose 5-phosphate + D-Xylulose 5-phosphate (R01641, EC 2.2.1.1). Catalysed by transketolase: CCDG5_1582, CCDG5_1583, CCDG5_1860, CCDG5_1861, CCDG5_1940, CCDG5_1941.
4. D-Xylulose 5-phosphate <=> D-Ribulose 5-phosphate. D-Ribulose 5-phosphate <=> D-Xylulose 5-phosphate (R01529, EC 5.1.3.1). Catalysed by ribulose-phosphate 3-epimerase: RPE (CCDG5_1893).
5. D-Ribulose 5-phosphate <=> D-Ribose 5-phosphate. D-Ribose 5-phosphate <=> D-Ribulose 5-phosphate (R01056, EC 5.3.1.6). Catalysed by ribose 5-phosphate isomerase B: CCDG5_1278.

## Reaction sequence 9
1. Oxaloacetate + Acetyl-CoA => Citrate. Citrate + CoA <=> Acetyl-CoA + H2O + Oxaloacetate (R00351, EC 2.3.3.5). Catalysed by 2-methylcitrate synthase: CCDG5_0538.
2. Citrate => Isocitrate. Citrate <=> cis-Aconitate + H2O (R01325, EC 4.2.1.3). Catalysed by aconitate hydratase A / 2-methylisocitrate dehydratase: CCDG5_1614. Then: Isocitrate <=> cis-Aconitate + H2O (R01900, EC 4.2.1.3). Catalysed by aconitate hydratase A / 2-methylisocitrate dehydratase: CCDG5_1614. Alternatively: Citrate <=> Isocitrate (R01324, EC 4.2.1.3). Catalysed by aconitate hydratase A / 2-methylisocitrate dehydratase: CCDG5_1614.
3. Isocitrate => 2-Oxoglutarate. Isocitrate + NAD+ <=> 2-Oxoglutarate + CO2 + NADH + H+ (R00709, EC 1.1.1.41). Catalysed by isocitrate dehydrogenase (NAD+): CCDG5_1613.

## Reaction sequence 10
1. L-Glutamate => L-Glutamyl 5-phosphate. ATP + L-Glutamate <=> ADP + L-Glutamyl 5-phosphate (R00239, EC 2.7.2.11). Catalysed by glutamate 5-kinase: proB (CCDG5_0514).
2. L-Glutamyl 5-phosphate => L-Glutamate 5-semialdehyde. L-Glutamate 5-semialdehyde + Orthophosphate + NADP+ <=> L-Glutamyl 5-phosphate + NADPH + H+ (R03313, EC 1.2.1.41). Catalysed by glutamate-5-semialdehyde dehydrogenase: proA (CCDG5_0515).
3. L-Glutamate 5-semialdehyde => (S)-1-Pyrroline-5-carboxylate. L-Glutamate 5-semialdehyde <=> (S)-1-Pyrroline-5-carboxylate + H2O (R03314). Non-enzymatic.
4. (S)-1-Pyrroline-5-carboxylate => L-Proline. L-Proline + NADP+ <=> (S)-1-Pyrroline-5-carboxylate + NADPH + H+ (R01251, EC 1.5.1.2). Catalysed by pyrroline-5-carboxylate reductase: CCDG5_1077.

## Reaction sequence 11
1. Carbamoyl phosphate + L-Ornithine => L-Citrulline. Carbamoyl phosphate + L-Ornithine <=> Orthophosphate + L-Citrulline (R01398, EC 2.1.3.3). Catalysed by ornithine carbamoyltransferase: argF (CCDG5_1709).
2. L-Citrulline + L-Aspartate => N-(L-Arginino)succinate. ATP + L-Citrulline + L-Aspartate <=> AMP + Diphosphate + N-(L-Arginino)succinate (R01954, EC 6.3.4.5). Catalysed by argininosuccinate synthase: argG (CCDG5_1715).
3. N-(L-Arginino)succinate => L-Arginine + Fumarate. N-(L-Arginino)succinate <=> Fumarate + L-Arginine (R01086, EC 4.3.2.1). Catalysed by argininosuccinate lyase: argH (CCDG5_1714).

## Reaction sequence 12
1. L-Serine => O-Acetyl-L-serine. L-Serine + Acetyl-CoA <=> O-Acetyl-L-serine + CoA (R00586, EC 2.3.1.30). Catalysed by serine O-acetyltransferase: cysE (CCDG5_1683).
2. O-Acetyl-L-serine + Hydrogen sulfide => L-Cysteine. O-Acetyl-L-serine + Hydrogen sulfide <=> L-Cysteine + Acetate (R00897, EC 2.5.1.47). Catalysed by cysteine synthase: mccA (CCDG5_0844), cysK1 (CCDG5_1673), cysK3 (CCDG5_1697).

## Reaction sequence 13 (genes listed for only part of it)
1. L-Aspartate => 4-Phospho-L-aspartate. Reaction R00480 (lysC), as in step 1 of reaction sequence 2.
2. 4-Phospho-L-aspartate => L-Aspartate 4-semialdehyde. Reaction R02291 (asd), as in step 2 of reaction sequence 2.
3. L-Aspartate 4-semialdehyde => (2S,4S)-4-Hydroxy-2,3,4,5-tetrahydrodipicolinate. Reaction R10147 (dapA), as in step 3 of reaction sequence 2.
4. (2S,4S)-4-Hydroxy-2,3,4,5-tetrahydrodipicolinate => 2,3,4,5-Tetrahydrodipicolinate. Reaction R04198 (dapB), as in step 4 of reaction sequence 2. Alternatively: Reaction R04199 (dapB), as in step 4 of reaction sequence 2.
5. 2,3,4,5-Tetrahydrodipicolinate => N-Succinyl-2-L-amino-6-oxoheptanedioate. Reaction R04365. No gene is listed for this step.
6. N-Succinyl-2-L-amino-6-oxoheptanedioate => N-Succinyl-LL-2,6-diaminoheptanedioate. N-Succinyl-LL-2,6-diaminoheptanedioate + 2-Oxoglutarate <=> N-Succinyl-2-L-amino-6-oxoheptanedioate + L-Glutamate (R04475, EC 2.6.1.17). Catalysed by acetylornithine/N-succinyldiaminopimelate aminotransferase: argD.
7. N-Succinyl-LL-2,6-diaminoheptanedioate => LL-2,6-Diaminoheptanedioate. N-Succinyl-LL-2,6-diaminoheptanedioate + H2O <=> Succinate + LL-2,6-Diaminoheptanedioate (R02734, EC 3.5.1.18). Catalysed by succinyl-diaminopimelate desuccinylase: ytjP (CCDG5_1560).
8. LL-2,6-Diaminoheptanedioate => meso-2,6-Diaminoheptanedioate. Reaction R02735 (dapF), as in step 6 of reaction sequence 2.
9. meso-2,6-Diaminoheptanedioate => L-Lysine. Reaction R00451 (lysA), as in step 7 of reaction sequence 2.

## Reaction sequence 14 (genes listed for only part of it)
1. L-Aspartate => 4-Phospho-L-aspartate. Reaction R00480 (lysC), as in step 1 of reaction sequence 2.
2. 4-Phospho-L-aspartate => L-Aspartate 4-semialdehyde. Reaction R02291 (asd), as in step 2 of reaction sequence 2.
3. L-Aspartate 4-semialdehyde => L-Homoserine. Reaction R01773 (CCDG5_0139), as in step 3 of reaction sequence 6. Alternatively: Reaction R01775 (CCDG5_0139), as in step 3 of reaction sequence 6.
4. L-Homoserine => O-Succinyl-L-homoserine. Succinyl-CoA + L-Homoserine <=> CoA + O-Succinyl-L-homoserine (R01777, EC 2.3.1.46). Catalysed by homoserine O-succinyltransferase/O-acetyltransferase: metA (CCDG5_0089).
5. O-Succinyl-L-homoserine => L-Cystathionine. Reaction R03260. No gene is listed for this step.
6. From the product of step 3: L-Homoserine => O-Phospho-L-homoserine. Reaction R01771 (thrB), as in step 4 of reaction sequence 6.
7. O-Phospho-L-homoserine => L-Cystathionine. Reaction R13363. No gene is listed for this step.
8. L-Cystathionine => L-Homocysteine. L-Cystathionine + H2O <=> L-Homocysteine + Ammonia + Pyruvate (R01286, EC 4.4.1.13). Catalysed by cysteine-S-conjugate beta-lyase: metC (CCDG5_0843).
9. L-Homocysteine => L-Methionine. 5-Methyltetrahydrofolate + L-Homocysteine <=> Tetrahydrofolate + L-Methionine (R00946, EC 2.1.1.13). Catalysed by methionine synthase / methylenetetrahydrofolate reductase (NADH): CCDG5_1402.

## Reaction sequence 15 (genes listed for only part of it)
1. Phosphoenolpyruvate + D-Erythrose 4-phosphate => 2-Dehydro-3-deoxy-D-arabino-heptonate 7-phosphate. Phosphoenolpyruvate + D-Erythrose 4-phosphate + H2O <=> 2-Dehydro-3-deoxy-D-arabino-heptonate 7-phosphate + Orthophosphate (R01826, EC 2.5.1.54). Catalysed by 3-deoxy-7-phosphoheptulonate synthase: aroF (CCDG5_1833).
2. 2-Dehydro-3-deoxy-D-arabino-heptonate 7-phosphate => 3-Dehydroquinate. 2-Dehydro-3-deoxy-D-arabino-heptonate 7-phosphate <=> 3-Dehydroquinate + Orthophosphate (R03083, EC 4.2.3.4). Catalysed by 3-dehydroquinate synthase: aroB (CCDG5_1831).
3. 3-Dehydroquinate => 3-Dehydroshikimate. 3-Dehydroquinate <=> 3-Dehydroshikimate + H2O (R03084, EC 4.2.1.10). Catalysed by 3-dehydroquinate dehydratase II: CCDG5_0481.
4. 3-Dehydroshikimate => Shikimate. Reaction R02413. No gene is listed for this step.
5. Shikimate => Shikimate 3-phosphate. ATP + Shikimate <=> ADP + Shikimate 3-phosphate (R02412, EC 2.7.1.71). Catalysed by shikimate kinase: CCDG5_1570.
6. Shikimate 3-phosphate => 5-O-(1-Carboxyvinyl)-3-phosphoshikimate. Phosphoenolpyruvate + Shikimate 3-phosphate <=> Orthophosphate + 5-O-(1-Carboxyvinyl)-3-phosphoshikimate (R03460, EC 2.5.1.19). Catalysed by 3-phosphoshikimate 1-carboxyvinyltransferase: aroA (CCDG5_1830).
7. 5-O-(1-Carboxyvinyl)-3-phosphoshikimate => Chorismate. 5-O-(1-Carboxyvinyl)-3-phosphoshikimate <=> Chorismate + Orthophosphate (R01714, EC 4.2.3.5). Catalysed by chorismate synthase: aroC (CCDG5_1829).

## Reaction sequence 16
1. Chorismate <=> Prephenate (R01715, EC 5.4.99.5). Catalysed by chorismate mutase: CCDG5_0140; chorismate mutase / prephenate dehydratase: CCDG5_1828.
2. Prephenate => Phenylpyruvate. Prephenate <=> Phenylpyruvate + H2O + CO2 (R01373, EC 4.2.1.51). Catalysed by chorismate mutase / prephenate dehydratase: CCDG5_1828.
3. Phenylpyruvate => L-Phenylalanine. L-Phenylalanine + 2-Oxoglutarate <=> Phenylpyruvate + L-Glutamate (R00694, EC 2.6.1.9). Catalysed by histidinol-phosphate aminotransferase: CCDG5_1034.

## Reaction sequence 17
1. Chorismate => Prephenate. Reaction R01715 (CCDG5_0140, CCDG5_1828), as in step 1 of reaction sequence 16.
2. Prephenate => 3-(4-Hydroxyphenyl)pyruvate. Prephenate + NAD+ <=> 3-(4-Hydroxyphenyl)pyruvate + CO2 + NADH + H+ (R01728, EC 1.3.1.12). Catalysed by prephenate dehydrogenase: CCDG5_1832.
3. 3-(4-Hydroxyphenyl)pyruvate => L-Tyrosine. L-Tyrosine + 2-Oxoglutarate <=> 3-(4-Hydroxyphenyl)pyruvate + L-Glutamate (R00734, EC 2.6.1.9). Catalysed by histidinol-phosphate aminotransferase: CCDG5_1034.

## Reaction sequence 18 (genes listed for only part of it)
1. Pyruvate => (R)-2-Methylmalate. Reaction R07399. No gene is listed for this step.
2. (R)-2-Methylmalate => 2-Methylmaleate. (R)-2-Methylmalate <=> 2-Methylmaleate + H2O (R03896, EC 4.2.1.35). Catalysed by 3-isopropylmalate/(R)-2-methylmalate dehydratase large subunit: leuC (CCDG5_1115); 3-isopropylmalate/(R)-2-methylmalate dehydratase small subunit: leuD (CCDG5_1114).
3. 2-Methylmaleate => D-erythro-3-Methylmalate. 2-Methylmaleate + H2O <=> D-erythro-3-Methylmalate (R03898, EC 4.2.1.35). Catalysed by 3-isopropylmalate/(R)-2-methylmalate dehydratase large subunit: leuC; 3-isopropylmalate/(R)-2-methylmalate dehydratase small subunit: leuD.
4. D-erythro-3-Methylmalate => 2-Oxobutanoate. 2-Oxobutanoate + CO2 + NADH + H+ <=> D-erythro-3-Methylmalate + NAD+ (R00994, EC 1.1.1.85). Catalysed by 3-isopropylmalate dehydrogenase: leuB (CCDG5_1113).

## Reaction sequence 19 (genes listed for only part of it)
1. L-Methionine => S-Adenosyl-L-methionine. Orthophosphate + Diphosphate + S-Adenosyl-L-methionine <=> ATP + L-Methionine + H2O (R00177, EC 2.5.1.6). Catalysed by S-adenosylmethionine synthetase: metK (CCDG5_0300).
2. S-Adenosyl-L-methionine => S-Adenosyl-L-homocysteine. Reaction R10404. No gene is listed for this step.
3. S-Adenosyl-L-homocysteine => S-Ribosyl-L-homocysteine. S-Adenosyl-L-homocysteine + H2O <=> S-Ribosyl-L-homocysteine + Adenine (R00194, EC 3.2.2.9). Catalysed by adenosylhomocysteine nucleosidase: CCDG5_1566.
4. S-Ribosyl-L-homocysteine => L-Homocysteine. S-Ribosyl-L-homocysteine <=> (S)-4,5-Dihydroxypentane-2,3-dione + L-Homocysteine (R01291, EC 4.4.1.21). Catalysed by S-ribosylhomocysteine lyase: CCDG5_1555.
5. L-Homocysteine => L-Cystathionine. Reaction R10305. No gene is listed for this step.
6. L-Cystathionine => L-Cysteine. Reaction R01001. No gene is listed for this step.

## Reaction sequence 20 (genes listed for only part of it)
1. 3-Phospho-D-glycerate <=> 3-Phosphonooxypyruvate. 3-Phospho-D-glycerate + NAD+ <=> 3-Phosphonooxypyruvate + NADH + H+ (R01513, EC 1.1.1.95). Catalysed by D-3-phosphoglycerate dehydrogenase / 2-oxoglutarate reductase: CCDG5_1376.
2. 3-Phosphonooxypyruvate <=> O-Phospho-L-serine. O-Phospho-L-serine + 2-Oxoglutarate <=> 3-Phosphonooxypyruvate + L-Glutamate (R04173, EC 2.6.1.52). Catalysed by phosphoserine aminotransferase: serC (CCDG5_1375).
3. O-Phospho-L-serine => L-Serine. Reaction R00582. No gene is listed for this step.

## Reaction sequence 21 (genes listed for only part of it)
1. D-Ribulose 5-phosphate + Formaldehyde <=> D-arabino-Hex-3-ulose 6-phosphate. Reaction R05338. No gene is listed for this step.
2. D-arabino-Hex-3-ulose 6-phosphate <=> D-Fructose 6-phosphate. Reaction R05339. No gene is listed for this step.
3. D-Fructose 6-phosphate <=> D-Fructose 1,6-bisphosphate. ATP + D-Fructose 6-phosphate <=> ADP + D-Fructose 1,6-bisphosphate (R00756, EC 2.7.1.11). Catalysed by 6-phosphofructokinase 1: pfkA (CCDG5_0972).
4. D-Fructose 1,6-bisphosphate <=> D-Glyceraldehyde 3-phosphate. D-Fructose 1,6-bisphosphate <=> Glycerone phosphate + D-Glyceraldehyde 3-phosphate (R01068, EC 4.1.2.13). Catalysed by fructose-bisphosphate aldolase, class II: fba (CCDG5_0264).

## Further reactions
L-Arogenate => L-Phenylalanine. L-Arogenate <=> L-Phenylalanine + H2O + CO2 (R00691, EC 4.2.1.51). Catalysed by chorismate mutase / prephenate dehydratase: CCDG5_1828.
D-Ribose 5-phosphate => 5-Phospho-alpha-D-ribose 1-diphosphate. ATP + D-Ribose 5-phosphate <=> AMP + 5-Phospho-alpha-D-ribose 1-diphosphate (R01049, EC 2.7.6.1). Catalysed by ribose-phosphate pyrophosphokinase: CCDG5_0415.
3-Methyl-2-oxobutanoic acid => alpha-Isopropylmalate. alpha-Isopropylmalate + CoA <=> Acetyl-CoA + 3-Methyl-2-oxobutanoic acid + H2O (R01213, EC 2.3.3.13). Catalysed by 2-isopropylmalate synthase: leuA1 (CCDG5_0446), CCDG5_1116, leuA3 (CCDG5_1117), CCDG5_1638.
alpha-Isopropylmalate => (2R,3S)-3-Isopropylmalate. (2R,3S)-3-Isopropylmalate <=> alpha-Isopropylmalate (R10170, EC 4.2.1.33). Catalysed by 3-isopropylmalate/(R)-2-methylmalate dehydratase large subunit: leuC; 3-isopropylmalate/(R)-2-methylmalate dehydratase small subunit: leuD.
(2R,3S)-3-Isopropylmalate => 4-Methyl-2-oxopentanoate. (2R,3S)-3-Isopropylmalate + NAD+ <=> 4-Methyl-2-oxopentanoate + CO2 + NADH + H+ (R10052, EC 1.1.1.85). Catalysed by 3-isopropylmalate dehydrogenase: leuB.
L-Aspartate => L-Asparagine. ATP + L-Aspartate + L-Glutamine + H2O <=> AMP + Diphosphate + L-Asparagine + L-Glutamate (R00578, EC 6.3.5.4). Catalysed by asparagine synthase (glutamine-hydrolysing): asnO (CCDG5_0318).
L-Glutamate => L-Glutamine. ATP + L-Glutamate + Ammonia <=> ADP + Orthophosphate + L-Glutamine (R00253, EC 6.3.1.2). Catalysed by glutamine synthetase: glnA3-1 (CCDG5_0285), glnA (CCDG5_0529), glnA3-2 (CCDG5_0790).
L-Glutamine => L-Glutamate. 2 L-Glutamate + NADP+ <=> L-Glutamine + 2-Oxoglutarate + NADPH + H+ (R00114, EC 1.4.1.13). Catalysed by glutamate synthase (NADPH) small chain: sudA (CCDG5_0976).
Glycine <=> L-Serine. 5,10-Methylenetetrahydrofolate + Glycine + H2O <=> Tetrahydrofolate + L-Serine (R00945, EC 2.1.2.1). Catalysed by glycine hydroxymethyltransferase: glyA (CCDG5_1952).
(S)-1-Pyrroline-5-carboxylate => L-Proline. L-Proline + NAD+ <=> (S)-1-Pyrroline-5-carboxylate + NADH + H+ (R01248, EC 1.5.1.2). Catalysed by pyrroline-5-carboxylate reductase: CCDG5_1077.
O-Phospho-L-serine => L-Cysteine. O-Phospho-L-serine + Hydrogen sulfide <=> L-Cysteine + Orthophosphate (R07274, EC 2.5.1.47). Catalysed by cysteine synthase: mccA, cysK1, cysK3.
L-Histidinol => L-Histidine. L-Histidinol + 2 NAD+ + H2O <=> L-Histidine + 2 NADH + 2 H+ (R01158, EC 1.1.1.23). Catalysed by histidinol dehydrogenase: hisD.
L-Leucine <=> 4-Methyl-2-oxopentanoate. L-Leucine + 2-Oxoglutarate <=> 4-Methyl-2-oxopentanoate + L-Glutamate (R01090, EC 2.6.1.42). Catalysed by branched-chain amino acid aminotransferase: ilvE.

Name of this pathway: Biosynthesis of amino acids - Clostridium cellulosi
KEGG pathway ccel01230
Class: Pathway map

This map presents a modular architecture of the biosynthesis pathways of twenty amino acids, which may be viewed as consisting of the core part and its extensions. The core part is the KEGG module for conversion of three-carbon compounds from glyceraldehyde-3P to pyruvate, together with the pathways around serine and glycine. This KEGG module is the most conserved one in the KEGG MODULE database and is found in almost all the completely sequenced genomes. The extensions are the pathways containing the reaction modules RM001, RM033, RM032, and RM002 for biosynthesis of branched-chain amino acids (left) and basic amino acids (bottom), and the pathways for biosynthesis of histidine and aromatic amino acids (top right). It is interesting to note that the so-called essential amino acids that cannot be synthesized in human and other organisms generally appear in these extensions. Furthermore, the bottom extension of basic amino acids appears to be most divergent containing multiple pathways for lysine biosynthesis and multiple gene sets for arginine biosynthesis.

## Modules complete in this genome
Lysine biosynthesis, DAP aminotransferase pathway, aspartate => lysine (M00527)
Valine/isoleucine biosynthesis, pyruvate => valine / 2-oxobutanoate => isoleucine (M00019)
Cysteine biosynthesis, serine => cysteine (M00021)
Tryptophan biosynthesis, chorismate => tryptophan (M00023)
Histidine biosynthesis, PRPP => histidine (M00026)
Ornithine biosynthesis, glutamate => ornithine (M00028)
Citrate cycle, first carbon oxidation, oxaloacetate => 2-oxoglutarate (M00010)
Glycolysis, core module involving three-carbon compounds (M00002)
PRPP biosynthesis, ribose-5P => PRPP (M00005)
Pentose phosphate pathway, non-oxidative phase, fructose-6P => ribose-5P (M00007)
Proline biosynthesis, glutamate => proline (M00015)
Threonine biosynthesis, aspartate => homoserine => threonine (M00018)
Leucine biosynthesis, 2-oxoisovalerate => 2-oxoisocaproate (M00432)
Arginine biosynthesis, ornithine => arginine (M00844)
